One subsystem of SRR9220161.asm1 (Gibbons-Lab/2021_microbiome_course_data), a genome-scale metabolic model of an organism or community that the file does not name: 11 reactions and 21 genes.
The model file names no subsystems; reactions are grouped by the subsystem or pathway that their identifiers have in BiGG, VMH, KEGG or MetaCyc, so a group may be only a fragment of its pathway.

1. Alanine racemase, EC 5.1.1.1
   L-Alanine ⇌ D-Alanine  (cytosol)
   Genes: k141_12_24 or k141_33_22 or k141_69_20

2. D-Amino acid dehydrogenase, EC 1.4.99.1
   D-Alanine + FAD + H2O → FADH2 + Ammonium + Pyruvate  (cytosol)
   Genes: k141_33_21

3. L-alanine transaminase, EC 2.6.1.2
   2-Oxoglutarate + L-Alanine ⇌ L-Glutamate + Pyruvate  (cytosol)
   Genes: k141_176_4 or k141_185_27 or k141_93_103

4. Aspartate transaminase, EC 2.6.1.1
   2-Oxoglutarate + L-Aspartate ⇌ L-Glutamate + Oxaloacetate  (cytosol)
   Genes: k141_176_4 or k141_185_27 or k141_19_20 or k141_1_6 or k141_209_75 or k141_273_60 or k141_69_19 or k141_93_103

5. L-asparaginase, EC 3.5.1.1, 3.5.1.38, 3.5.5.4
   L-Asparagine + H2O → L-Aspartate + Ammonium  (periplasm)
   Genes: k141_12_33 or k141_51_75

6. Aspartate racemase, EC 5.1.1.13
   D-Aspartate ⇌ L-Aspartate  (cytosol)
   Genes: k141_273_33

7. Asparagine synthase (glutamine-hydrolysing), EC 6.3.5.4
   L-Aspartate + ATP + L-Glutamine + H2O → AMP + L-Asparagine + L-Glutamate + H+ + Diphosphate  (cytosol)
   Genes: k141_129_9 or k141_244_28

8. L-asparaginase, EC 3.5.1.1, 3.5.1.38, 3.5.5.4
   L-Asparagine + H2O → L-Aspartate + Ammonium  (cytosol)
   Genes: k141_129_9 or k141_12_33 or k141_192_51 or k141_51_75

9. Asparagine synthetase, EC 6.3.1.1, 6.3.5.4
   L-Aspartate + ATP + Ammonium → AMP + L-Asparagine + H+ + Diphosphate  (cytosol)
   Genes: k141_12_33 or k141_226_3 or k141_244_28

10. L-aspartate oxidase, EC 1.4.3.16, 1.4.3.2
   L-Aspartate + H2O + O2 → Hydrogen peroxide + Ammonium + Oxaloacetate  (cytosol)
   Genes: k141_275_55

11. L-aspartase, EC 4.3.1.1
   L-Aspartate → Fumarate + Ammonium  (cytosol)
   Genes: k141_44_62

Genes: k141_12_24, k141_33_22, k141_69_20, k141_176_4, k141_185_27, k141_93_103, k141_129_9, k141_12_33, k141_192_51, k141_51_75, k141_244_28, k141_226_3, k141_275_55, k141_273_33, k141_44_62, k141_19_20, k141_1_6, k141_209_75, k141_273_60, k141_69_19, k141_33_21

Subsystem: Alanine and Aspartate Metabolism